AGORA2 Pseudomonas aeruginosa 18A: Nucleotide salvage pathway
Organism: Pseudomonas aeruginosa 18A
5 reactions and 9 genes.
Reactions are grouped by the subsystem they have in other AGORA2 strains.

reaction | equation | compartment | EC | gene rule | PMID
ADPT: Adenine Phosphoribosyltransferase | Adenine + 5-Phospho-alpha-D-ribose 1-diphosphate => AMP + Diphosphate | cytoplasm | 2.4.2.7, 2.4.2.8 | WP_003087259.1 or PA18A_RS24005 | -
GUAPRT: Guanine Phosphoribosyltransferase | Guanine + 5-Phospho-alpha-D-ribose 1-diphosphate => GMP + Diphosphate | cytoplasm | 2.4.2.22, 2.4.2.7, 2.4.2.8 | WP_003099341.1 or PA18A_RS19410 | -
HXPRT: Hypoxanthine Phosphoribosyltransferase (Hypoxanthine) | Hypoxanthine + 5-Phospho-alpha-D-ribose 1-diphosphate => IMP + Diphosphate | cytoplasm | 2.4.2.8 | WP_003099341.1 or PA18A_RS19410 | -
UCCL: Uracil-5-carboxylate carboxy-lyase | H+ + Uracil 5-carboxylate <=> CO2 + uracil | cytoplasm | - | PA18A_RS23790 or WP_003121139.1 | -
UPPRT: uracil phosphoribosyltransferase | 5-Phospho-alpha-D-ribose 1-diphosphate + uracil => Diphosphate + UMP | cytoplasm | 2.4.2.9 | PA18A_RS13635 and (WP_003094968.1 or PA18A_RS13635 or PA18A_RS19405) | -